One subsystem of AGORA2 Streptococcus mutans TCI 145, a genome-scale metabolic model of Streptococcus mutans TCI 145, version 2.01: 7 reactions and 2 genes.

reaction | equation | compartment | EC | gene rule | PMID
Ferrochelatase, Cytosol | Fe2+ + Protoporphyrin -> 2 H+ + Protoheme | cytosol | - | K7A_RS0109115 | -
glutamate-1-semialdehyde aminotransferase | L-Glutamate 1-semialdehyde <-> 5-Amino-4-oxopentanoate | cytosol | 5.4.3.8 | - | -
Porphobilinogen Synthase | 2 5-Amino-4-oxopentanoate -> 2 H2O + H+ + Porphobilinogen | cytosol | 4.2.1.24 | - | -
Hydroxymethylbilane Synthase | H2O + 4 Porphobilinogen -> Hydroxymethylbilane + 4 Ammonium | cytosol | 2.5.1.61, 4.3.1.8 | - | -
Uroporphyrinogen-Iii Synthase | Hydroxymethylbilane -> H2O + Uroporphyrinogen III | cytosol | 4.2.1.75 | - | -
Uroporphyrinogen Decarboxylase (Uroporphyrinogen Iii) | 4 H+ + Uroporphyrinogen III -> 4 CO2 + Coproporphyrinogen III | cytosol | 4.1.1.37 | - | -
Coproporphyrinogen Oxidase (O2 Required) | Coproporphyrinogen III + 2 H+ + O2 -> 2 CO2 + 2 H2O + Protoporphyrinogen IX | cytosol | 1.3.3.3 | K7A_RS0106270 | -

Subsystem: Heme synthesis